One subsystem of AGORA2 Escherichia coli P0304816 5, a genome-scale metabolic model of Escherichia coli P0304816 5, version 2.01: 16 reactions and 15 genes.

1. arabinose-5-phosphate isomerase, EC 5.3.1.13
   D-ribulose 5-phosphate(2-) ⇌ D-Arabinose 5-phosphate  (cytosol)
   Genes: ECP03048165_RS19965

2. altronate hydrolase, EC 4.2.1.7
   D-Altronate → 2-Dehydro-3-deoxy-D-gluconate + Water  (cytosol)
   Genes: ECP03048165_RS19420

3. 2-dehydro-3-deoxygluconokinase, EC 2.7.1.178, 2.7.1.45
   2-Dehydro-3-deoxy-D-gluconate + ATP → 2-Dehydro-3-deoxy-D-gluconate 6-phosphate + ADP + proton  (cytosol)
   Genes: ECP03048165_RS21420

4. L-arabinose isomerase, EC 5.3.1.4
   L-arabinose ⇌ L-Ribulose  (cytosol)
   Genes: ECP03048165_RS02410

5. glucuronate isomerase (D-glucuronate), EC 5.3.1.12
   D-glucuronate ⇌ D-Fructuronate  (cytosol)
   Genes: ECP03048165_RS19425

6. Mannonate oxidoreductase, EC 1.1.1.57
   D-Mannonate + Nicotinamide adenine dinucleotide ⇌ D-Fructuronate + proton + Nicotinamide adenine dinucleotide - reduced  (cytosol)
   Genes: ECP03048165_RS26305 or ECP03048165_RS10680

7. glucuronate isomerase (D-galacturonate), EC 5.3.1.12
   D-Galacturonate ⇌ D-Tagaturonate  (cytosol)
   Genes: ECP03048165_RS19425

8. tagaturonate reductase, EC 1.1.1.58
   D-Altronate + Nicotinamide adenine dinucleotide ⇌ proton + Nicotinamide adenine dinucleotide - reduced + D-Tagaturonate  (cytosol)
   Genes: ECP03048165_RS10540

9. 3-keto-L-gulonate 6-phosphate decarboxylase, EC 4.1.1.85
   3-keto-L-gulonate-6-phosphate + proton → Carbon dioxide + L-Xylulose 5-phosphate  (cytosol)
   Genes: ECP03048165_RS25255

10. L-ribulose-5-phosphate 3-epimerase, EC 5.1.3.22, 5.-.-.-
   L-Ribulose 5-phosphate ⇌ L-Xylulose 5-phosphate  (cytosol)
   Genes: 1116181.3.4016_38.peg

11. D-mannonate hydrolyase, EC 4.2.1.8
   D-Mannonate → 2-Dehydro-3-deoxy-D-gluconate + Water  (cytosol)
   Genes: ECP03048165_RS26300

12. L-ribulose-phosphate 4-epimerase, EC 5.1.3.4
   L-Ribulose 5-phosphate ⇌ D-xylulose 5-phosphate(2-)  (cytosol)
   Genes: ECP03048165_RS02405

13. Rhamnulokinase, EC 2.7.1.5
   ATP + L-xylulose ⇌ ADP + proton + L-Xylulose 1-phosphate  (cytosol)
   Genes: ECP03048165_RS23700

14. xylose isomerase, EC 5.3.1.5
   aldehydo-D-xylose ⇌ D-xylulose  (cytosol)
   Genes: ECP03048165_RS21645

15. 3-Dehydro-L-gulonate:NAD+ 2-oxidoreductase, EC 1.1.1.130
   3-dehydro-L-gulonate + Nicotinamide adenine dinucleotide phosphate ⇌ (4R,5S)-4,5,6-trihydroxy-2,3-dioxohexanoate + proton + Nicotinamide adenine dinucleotide phosphate - reduced  (cytosol)
   Genes: ECP03048165_RS21700

16. 2,3 dioxo-L-gulonate reductase, EC 1.1.1.-
   (4R,5S)-4,5,6-trihydroxy-2,3-dioxohexanoate + proton + Nicotinamide adenine dinucleotide - reduced → 3-dehydro-L-gulonate + Nicotinamide adenine dinucleotide  (cytosol)
   Genes: ECP03048165_RS21700

Subsystem: Pentose and glucuronate interconversions